A KEGG organism pathway
Organism: Vibrio cholerae O1 El Tor MS6 (Prokaryotes > Bacteria > other Gammaproteobacteria > Vibrio)
Projected from a reference pathway through KEGG orthologs, so not all of it need apply to this organism.

[Genes]
MS6_A1093: ornithine decarboxylase [K01581; EC 4.1.1.17]
MS6_0395: ubiquinol-cytochrome C reductase iron-sulfursubunit [K00411; EC 7.1.1.8]

The pathway described above: Efferocytosis - Vibrio cholerae O1 El Tor MS6
KEGG pathway vcs04148
Class: Cellular Processes > Transport and catabolism
